coumarins biosynthesis (engineered) in an organism or community that the file does not name
Subsystem of GCA_001077535.2 (dienerlab/2026_strain_course), a genome-scale metabolic model of an organism or community that the file does not name. It holds 6 reactions and 1 gene.

- ATP + CoA + 4-Coumarate → PPi + H+ + AMP + 4-Coumaroyl-CoA in the cytosol. 4-Coumarate:CoA ligase (AMP-forming) (EC 6.2.1.12), encoded by CP011968_1_2141.
- ATP + CoA + Caffeate → PPi + H+ + AMP + Caffeoyl-CoA in the cytosol. Caffeate:CoA ligase (AMP-forming) (EC 6.2.1.12), encoded by CP011968_1_2141.
- ATP + CoA + Ferulate → PPi + H+ + AMP + Feruloyl-CoA in the cytosol. Ferulate:CoA ligase (AMP-forming) (EC 6.2.1.34), encoded by CP011968_1_2141.
- ATP + CoA + Sinapate → PPi + H+ + AMP + Sinapoyl-CoA in the cytosol. Sinapate:CoA ligase (AMP-forming) (EC 6.2.1.12), encoded by CP011968_1_2141.
- ATP + CoA + (E)-Cinnamate → PPi + H+ + AMP + Cinnamoyl-CoA in the cytosol. trans-Cinnamate:CoA ligase (AMP-forming) (EC 6.2.1.12), encoded by CP011968_1_2141.
- ATP + CoA + 5-Hydroxyferulate → PPi + AMP + 5-Hydroxyferuloyl-CoA in the cytosol. 4-coumarate:CoA ligase (AMP-forming) (EC 6.2.1.12), encoded by CP011968_1_2141.